One subsystem of blankName (saracardoso/Metabolic_Models), a genome-scale metabolic model of Homo sapiens: 53 reactions and 68 genes.

- CO2 + H2O => carbonate in the extracellular. MAR05407 (EC 4.2.1.1), encoded by CA12 or CA2 or CA9 or CA14 or CA6 or CA1 or NAE1 or CA3 or CA4 or CA7 or CA5B or CA5A or CA8 or CA13. PMID 10938543, 11493685, 12713833, 12747791, 14640555, 17259996, 17504134, 17826101, 7011879, 7672338. Closed in the default model.
- carbonate => H+ + HCO3- in the extracellular. MAR05409, no gene assigned. Closed in the default model.
- CO2 + H2O => H+ + HCO3- in the cytosol. MAR03955 (EC 4.2.1.1), encoded by CA12 or CA2 or CA9 or CA14 or CA6 or CA1 or NAE1 or CA3 or CA4 or CA7 or CA5B or CA5A or CA8 or CA13.
- H+ + HCO3- => carbonate in the cytosol. MAR08749, no gene assigned. Closed in the default model.
- 2 H2O2 => 2 H2O + O2 in the peroxisome. MAR03984 (EC 1.11.1.6), encoded by CAT or ABTB2. PMID 12054464, 1657986.
- H2O2 + methanol => formaldehyde + 2 H2O in the cytosol. MAR04201 (EC 1.11.1.6, 1.11.1.7), encoded by PRDX6 or EPX or CAT or PXDN or PXDNL or LPO. PMID 12054464. Closed in the default model.
- methanol + NAD+ => formaldehyde + H+ + NADH in the cytosol. MAR04202 (EC 1.1.1.244), encoded by ADHFE1 or ADH6 or PTGR3 or ADH1A or ADH7 or ADH1B or ADH5 or ADH4 or ADH1C. Closed in the default model.
- NH4+ => H+ + NH3 in the cytosol. MAR05127, no gene assigned. Closed in the default model.
- NH4+ => H+ + NH3 in the extracellular. MAR05128, no gene assigned. Closed in the default model.
- H2O + triphosphate => H+ + Pi + PPi in the cytosol. MAR05363 (EC 3.6.1.25), no gene assigned. PMID 11278456.
- CO2 + H2O => carbonate in the cytosol. MAR05406 (EC 4.2.1.1), encoded by CA12 or CA2 or CA9 or CA14 or CA6 or CA1 or NAE1 or CA3 or CA4 or CA7 or CA5B or CA5A or CA8 or CA13. PMID 10938543, 11493685, 12713833, 12747791, 14640555, 17259996, 17504134, 17826101, 7011879, 7672338. Closed in the default model.
- H2O + PPi => H+ + 2 Pi in the nucleus. MAR07794, encoded by LHPP or PPA2 or PRUNE1 or PPA1.
- H2O + triphosphate => H+ + Pi + PPi in the mitochondria. MAR08617, no gene assigned.
- H+ + HCO3- => carbonate in the mitochondria. MAR08750, no gene assigned. Closed in the default model.
- CO2 + H2O => carbonate in the mitochondria. MAR08751 (EC 4.2.1.1), encoded by CA5B or CA5A. Closed in the default model.
- H2O2 + methanol => formaldehyde + 2 H2O in the lysosome. MAR08752 (EC 1.11.1.7, 1.11.1.8, 1.11.2.2), encoded by MPO or TPO or PRDX6 or EPX or LPO. Closed in the default model.
- H+ + NADPH + ubiquinone => NADP+ + ubiquinol in the cytosol. Thioredoxin (Ubiquinone 10) Reductase (NADPH) (EC 1.8.1.9), encoded by TXNRD1. PMID 12435734, 8577704, 8999974. Closed in the default model.
- H+ + NADH + ubiquinone => NAD+ + ubiquinol in the cytosol. Thioredoxin (Ubiquinone 10) Reductase (NADH) (EC 1.8.1.9), encoded by TXNRD1. PMID 12435734, 8577704, 8999974. Closed in the default model.
- 2 ferrocytochrome B5 + 2 H+ + O2 + palmitoyl-CoA => 2 ferricytochrome B5 + 2 H2O + palmitoleoyl-CoA in the cytosol. Steroyl Coenzyme A, Hydrogen-Donor:Oxygen Oxidoreductase Polyunsaturated Fatty Acid Biosynthesis (EC 1.14.19.1), encoded by SCD or SCD5. PMID 15907797, 17530838, 18286258. Closed in the default model.
- 2 ferrocytochrome B5 + 2 H+ + O2 + stearoyl-CoA => 2 ferricytochrome B5 + 2 H2O + oleoyl-CoA in the cytosol. Steroyl Coenzyme A, Hydrogen-Donor:Oxygen Oxidoreductase Polyunsaturated Fatty Acid Biosynthesis (EC 1.14.19.1), encoded by SCD or SCD5. PMID 15907797, 17530838, 18286258. Closed in the default model.
- 3 H2O + 6-[(1S,2R)-1,2-dihydroxy-3-triphosphooxypropyl]-7,8-dihydropterin => dihydroneopterin + 2 H+ + 3 Pi in the extracellular. 2-Amino-4-Hydroxy-6- (Erythro-1, 2, 3-Trihydroxypropyl) Dihydropteridine Triphosphate Phosphohydrolase (Alkaline Optimum) (EC 3.1.3.1), encoded by ALPL. PMID 1730777. Closed in the default model.
- H2O + NAD+ + 3,4-dihydroxymandelaldehyde => 2 H+ + NADH + 3,4-dihydroxymandelate in the mitochondria. 3, 4-Dihydroxymandelaldehyde:NAD+ Oxidoreductase Tyrosine Metabolism (EC 1.2.1.5), encoded by ALDH3B1 or ALDH3A1 or ALDH3B2 or ALDH1A3. PMID 10424772, 11958479, 3466164. Closed in the default model.
- H2O + NADP+ + 3,4-dihydroxymandelaldehyde => 2 H+ + NADPH + 3,4-dihydroxymandelate in the mitochondria. 3, 4-Dihydroxymandelaldehyde:NADP+ Oxidoreductase Tyrosine Metabolism (EC 1.2.1.5), encoded by ALDH3B1 or ALDH3A1 or ALDH3B2 or ALDH1A3. PMID 11790142, 12604221. Closed in the default model.
- H2O + NAD+ + 3-methoxy-4-hydroxyphenylacetaldehyde => 2 H+ + NADH + homovanillate in the mitochondria. 3-Methoxy-4-Hydroxyphenylacetaldehyde:NAD+ Oxidoreductase Tyrosine Metabolism (EC 1.2.1.5), encoded by ALDH3B1 or ALDH3A1 or ALDH3B2 or ALDH1A3. PMID 17379813, 18621017. Closed in the default model.
- H2O + NADP+ + 3-methoxy-4-hydroxyphenylacetaldehyde => 2 H+ + NADPH + homovanillate in the mitochondria. 3-Methoxy-4-Hydroxyphenylacetaldehyde:NADP+ Oxidoreductase Tyrosine Metabolism (EC 1.2.1.5), encoded by ALDH3B1 or ALDH3A1 or ALDH3B2 or ALDH1A3. PMID 1898068. Closed in the default model.
- H2O + NAD+ + 3-methoxy-4-hydroxyphenylglycolaldehyde => 2 H+ + NADH + vanillylmandelate in the mitochondria. 3-Methoxy-4-Hydroxyphenylglycolaldehyde:NAD+ Oxidoreductase Tyrosine Metabolism (EC 1.2.1.5), encoded by ALDH3B1 or ALDH3A1 or ALDH3B2 or ALDH1A3. PMID 17379813, 18621017. Closed in the default model.
- H2O + NADP+ + 3-methoxy-4-hydroxyphenylglycolaldehyde => 2 H+ + NADPH + vanillylmandelate in the mitochondria. 3-Methoxy-4-Hydroxyphenylglycolaldehyde:NADP+ Oxidoreductase Tyrosine Metabolism (EC 1.2.1.5), encoded by ALDH3B1 or ALDH3A1 or ALDH3B2 or ALDH1A3. PMID 17379813, 18621017. Closed in the default model.
- 4 H+ + uroporphyrinogen I <=> 4 CO2 + coproporphyrinogen I in the extracellular. Uroporphyrinogen I Carboxy-Lyase (EC 4.1.1.37), encoded by UROD. PMID 17360334.
- cholesterol + (2E)-hexadecenoyl-CoA => cholesterol-ester-palmn + CoA in the endoplasmic reticulum. Sterol O-Acyltransferase (EC 2.3.1.26), encoded by SOAT1 or SOAT2. PMID 2760547, 7822296, 9242919.
- sn-glycerol-3-phosphate + (2E)-hexadecenoyl-CoA => 1-acylglycerol-3P-palmn + CoA in the cytosol. Glycerol-3-Phosphate 1-O-Acyltransferase (EC 2.3.1.15), encoded by GPAT3 or GPAT4. PMID 12573444, 17170135, 17389595. Closed in the default model.
- H2O + GM1 => galactose + GM2 in the extracellular. D-Galactosyl-N-Acetyl-D-Galactosaminyl- (N-Acetylneuraminyl)-D- Galactosyl-D-Glucosylceramide Galactohydrolase (EC 3.2.1.23), encoded by GLB1. PMID 12133002, 4475632, 5810070. Closed in the default model.
- butyryl-CoA + ubiquinone => crotonyl-CoA + ubiquinol in the mitochondria. Acyl-CoA Oxidase (EC 1.3.3.6), encoded by ACOX3 or ACOX1. PMID 17603022, 1774065, 3597357, 6240978, 7876265. Closed in the default model.
- gamma-linolenoyl-CoA + 4 H+ + 2 malonyl-CoA + 2 NADPH + 2 O2 => 4 CO2 + 2 CoA + dihomo-gamma-linolenoyl-CoA + 2 H2O + 2 NADP+ in the endoplasmic reticulum. Long-Chain-Acyl Coenzyme A Dehydrogenase (EC 2.3.1.86), no gene assigned.
- H+ + H2O2 + thiocyanate => H2O + hypothiocyanite in the extracellular. Dihydrolipoyl Dehydrogenase (EC 1.8.1.4), encoded by LPO. PMID 11013238, 9665099. Closed in the default model.
- H2O + beta-casomorphin => isoleucine + beta-casomorphin (1-6) in the extracellular. RE0936E, encoded by ACE2. PMID 10969042, 11815627. Closed in the default model.
- H2O + neocasomorphin => isoleucine + neocasomorphin (1-5) in the extracellular. RE0937E (EC 3.1.6.2), encoded by ACE2. PMID 10969042, 11815627. Closed in the default model.
- H2O + apelin-13 => phenylalanine + apelin-(1-12) in the extracellular. RE0938E, encoded by ACE2. PMID 10969042, 11384769, 11815627. Closed in the default model.
- 3 H2O2 + 2 Cyanosulfurous Acid Anion => 6 H+ + 2 H2O + 2 sulfite + 2 Cyanate in the extracellular. Peroxidase (EC 1.11.1.7), encoded by LPO. PMID 11013238.
- H2O + 2,3-cyclic-UMP => H+ + 3-UMP in the extracellular. 2',3'-Cyclic-Nucleotide 3'-Phosphodiesterase (EC 3.1.4.37), encoded by CNP. PMID 12225906. Closed in the default model.
- 2 H2O + kinetensin => leucine + phenylalanine + kinetensin 1-7 in the extracellular. Chymase (EC 3.4.21.39), encoded by CMA1. PMID 1800960. Closed in the default model.
- H2O + kinetensin => leucine + kinetensin 1-8 in the extracellular. Carboxypeptidase A (EC 3.4.17.1), encoded by CPA1 or CPA2 or CPA5 or CPA6. PMID 1800960. Closed in the default model.
- H2O + neuromedin N => leucine + neuromedin N(1-4) in the extracellular. Carboxypeptidase A (EC 3.4.17.1), encoded by CPA1 or CPA2 or CPA5 or CPA6. PMID 1309362. Closed in the default model.
- H2O + N-acetyl-seryl-aspartyl-lysyl-proline => N-acetyl-seryl-aspartate + lysyl-proline in the extracellular. Peptidyl-Dipeptidase A (EC 3.4.15.1), encoded by ACE2 or ACE. PMID 11244003. Closed in the default model.
- chloride + H+ + H2O2 <=> H2O + hypochlorite in the extracellular. Peroxidase (EC 1.11.1.7), encoded by LPO. PMID 10753880.
- H+ + nitrite + hypochlorite <=> H2O + nitryl-chloride in the extracellular. Peroxidase (EC 1.11.1.7), encoded by LPO. PMID 9450756.
- H2O + gamma-CEHC-glucuronide <=> H+ + glucuronate + gamma-carboxyethyl-hydroxychroman in the extracellular. Beta-Glucuronidase (EC 3.2.1.31), encoded by KL. PMID 10191290.
- H2O + alpha-CEHC-glucuronide => H+ + glucuronate + 3-carboxy-alpha-chromanol in the extracellular. Beta-Glucuronidase (EC 3.2.1.31), encoded by KL. PMID 10191290, 10690708, 11087858, 11818531. Closed in the default model.
- PAPS + P-Cresol => PAP + P-Cresol Sulfate in the cytosol. P-Cresol Sulfate Formation from P-Cresol, encoded by SULT1A1. PMID 19667173, 22306194.
- H+ + OAA => CO2 + pyruvate in the cytosol. Oxaloacetate Decarboxylase, no gene assigned. Closed in the default model.
- de-Fuc form of PA6 (wo peptide linkage) [cytosol] <=> de-Fuc form of PA6 (wo peptide linkage) [lysosome]. Transport of De-Fuc Form of Pa6, Lysosomal, no gene assigned.
- dADP + H2O + oxidized thioredoxin => ADP + thioredoxin in the mitochondria. 2-Deoxyuridine 5-Diphosphate:Oxidized-Thioredoxin 2-Oxidoreductase (EC 1.17.4.1), encoded by (RRM2B and TXN2 and RRM1 and RRM2) or (RRM2B and TXN and RRM1 and RRM2). PMID 5553404, 5671058. Closed in the default model.
- NADP+ + thioredoxin => H+ + NADPH + oxidized thioredoxin in the mitochondria. NADPH:Oxidized-Thioredoxin Oxidoreductase (EC 1.8.1.9), encoded by TXNRD2 or TXNRD1. PMID 5553404, 5671058.
- dGDP + H2O + oxidized thioredoxin => GDP + thioredoxin in the mitochondria. 2-Deoxyuridine 5-Diphosphate:Oxidized-Thioredoxin 2-Oxidoreductase (EC 1.17.4.1), encoded by (RRM2B and TXN2 and RRM1 and RRM2) or (RRM2B and TXN and RRM1 and RRM2). PMID 5553404, 5671058.

Genes: CA12, CA2, CA9, CA14, CA6, CA1, NAE1, CA3, CA4, CA7, CA5B, CA5A, CA8, CA13, CAT, ABTB2, PRDX6, EPX, PXDN, PXDNL, LPO, ADHFE1, ADH6, PTGR3, ADH1A, ADH7, ADH1B, ADH5, ADH4, ADH1C, LHPP, PPA2, PRUNE1, PPA1, MPO, TPO, TXNRD1, SCD, SCD5, ALPL, ALDH3B1, ALDH3A1, ALDH3B2, ALDH1A3, UROD, SOAT1, SOAT2, GPAT3, GPAT4, GLB1, RRM2B, TXN2, RRM1, RRM2, TXN, TXNRD2, ACOX3, ACOX1, ACE2, CNP, CMA1, CPA1, CPA2, CPA5, CPA6, ACE, KL, SULT1A1

Subsystem: Miscellaneous